# Sulfur metabolism - Methylobacterium sp. NI91
KEGG pathway meni00920
Organism: Methylobacterium sp. NI91 (Prokaryotes > Bacteria > Alphaproteobacteria > Methylobacterium)
Genes are placed on KEGG's reference pathway by orthology. The organism may not use every step.
Class: Metabolism > Energy metabolism

Sulfur is an essential element for life and the metabolism of organic sulfur compounds plays an important role in the global sulfur cycle. Sulfur occurs in various oxidation states ranging from +6 in sulfate to -2 in sulfide (H2S). Sulfate reduction can occur in both an energy consuming assimilatory pathway and an energy producing dissimilatory pathway. The assimilatory pathway, which is found in a wide range of organisms, produces reduced sulfur compounds for the biosynthesis of S-containing amino acids and does not lead to direct excretion of sulfide. In the dissimilatory pathway, which is restricted to obligatory anaerobic bacterial and archaeal lineages, sulfate (or sulfur) is the terminal electron acceptor of the respiratory chain producing large quantities of inorganic sulfide. Both pathways start from the activation of sulfate by reaction with ATP to form adenylyl sulfate (APS). In the assimilatory pathway APS is converted to 3'-phosphoadenylyl sulfate (PAPS) and then reduced to sulfite, and sulfite is further reduced to sulfide by the assimilatory sulfite reductase. In the dissimilatory pathway APS is directly reduced to sulfite, and sulfite is further reduced to sulfide by the dissimilatory sulfite reductase. The capacity for oxidation of sulfur is quite widespread among bacteria and archaea, comprising phototrophs and chemolithoautotrophs. The SOX (sulfur-oxidation) system is a well-known sulfur oxidation pathway and is found in both photosynthetic and non-photosynthetic sulfur-oxidizing bacteria. Green sulfur bacteria and purple sulfur bacteria carry out anoxygenic photosynthesis with reduced sulfur compounds such as sulfide and elemental sulfur, as well as thiosulfate (in some species with the SOX system), as the electron donor for photoautotrophic growth. In some chemolithoautotrophic sulfur oxidizers (such as Thiobacillus denitrificans), it has been suggested that dissimilatory sulfur reduction enzymes operate in the reverse direction, forming a sulfur oxidation pathway from sulfite to APS and then to sulfate.

[Assimilatory sulfate reduction, sulfate => H2S (module M00176, complete in this genome)]
1) Sulfate <=> Adenylyl sulfate. ATP + Sulfate <=> Diphosphate + Adenylyl sulfate (R00529, EC 2.7.7.4). Catalysed by sulfate adenylyltransferase subunit 1: cysN (GU700_10080); sulfate adenylyltransferase subunit 2: cysD (GU700_10085).
2) Adenylyl sulfate => 3'-Phosphoadenylyl sulfate. ATP + Adenylyl sulfate <=> ADP + 3'-Phosphoadenylyl sulfate (R00509, EC 2.7.1.25). Catalysed by adenylylsulfate kinase: cysC (GU700_12830).
3) 3'-Phosphoadenylyl sulfate => Sulfite. Thioredoxin + 3'-Phosphoadenylyl sulfate <=> Thioredoxin disulfide + Sulfite + Adenosine 3',5'-bisphosphate (R02021, EC 1.8.4.8). Catalysed by phosphoadenosine phosphosulfate reductase: GU700_10090.
4) Sulfite <=> Hydrogen sulfide. Hydrogen sulfide + 3 NADP+ + 3 H2O <=> Sulfite + 3 NADPH + 3 H+ (R00858, EC 1.8.1.2). Catalysed by sulfite reductase (NADPH) flavoprotein alpha-component: GU700_10100, GU700_22500; sulfite reductase (NADPH) hemoprotein beta-component: GU700_10105.

[Cysteine biosynthesis, serine => cysteine (module M00021, complete in this genome)]
1) L-Serine => O-Acetyl-L-serine. L-Serine + Acetyl-CoA <=> O-Acetyl-L-serine + CoA (R00586, EC 2.3.1.30). Catalysed by serine O-acetyltransferase: cysE (GU700_07125), cysE (GU700_09420).
2) O-Acetyl-L-serine + Hydrogen sulfide => L-Cysteine. O-Acetyl-L-serine + Hydrogen sulfide <=> L-Cysteine + Acetate (R00897, EC 2.5.1.47). Catalysed by cysteine synthase: cysK (GU700_04190), GU700_06295.

[Dimethylsulfoniopropionate (DMSP) degradation, demethylation pathway, DMSP => methanethiol (module M00990, partly present)]
1) S,S-Dimethyl-beta-propiothetin => 3-(Methylthio)propanoate. Reaction R10333. No gene is listed for this step.
2) 3-(Methylthio)propanoate => 3-(Methylthio)propanoyl-CoA. ATP + 3-(Methylthio)propanoate + CoA <=> AMP + Diphosphate + 3-(Methylthio)propanoyl-CoA (R10820, EC 6.2.1.44). Catalysed by 3-(methylthio)propionyl---CoA ligase: GU700_20575.
3) 3-(Methylthio)propanoyl-CoA => 3-(Methylthio)acryloyl-CoA. 3-(Methylthio)propanoyl-CoA + Acceptor <=> 3-(Methylthio)acryloyl-CoA + Reduced acceptor (R11130, EC 1.3.99.41). Catalysed by 3-(methylsulfanyl)propanoyl-CoA dehydrogenase: GU700_14985, GU700_20240.
4) 3-(Methylthio)acryloyl-CoA => Methanethiol + Acetaldehyde. Reaction R10936. No gene is listed for this step.

[Further reactions]
* Thiosulfate => Sulfate. Thiosulfate + 5 H2O + 8 Ferricytochrome c <=> 2 Sulfate + 8 Ferrocytochrome c + 10 H+ (R10151). Catalysed by L-cysteine S-thiosulfotransferase: soxA (GU700_18745); L-cysteine S-thiosulfotransferase: soxX (GU700_18730); S-sulfosulfanyl-L-cysteine sulfohydrolase: soxB (GU700_18750); sulfane dehydrogenase subunit SoxC: soxC (GU700_18755); sulfur-oxidizing protein SoxY: GU700_08055, soxY (GU700_18735); sulfur-oxidizing protein SoxZ: soxZ (GU700_18740); S-disulfanyl-L-cysteine oxidoreductase SoxD: GU700_18760.
* 3'-Phosphoadenylyl sulfate => Adenylyl sulfate. 3'-Phosphoadenylyl sulfate + H2O <=> Adenylyl sulfate + Orthophosphate (R00508, EC 3.1.3.7). Catalysed by 3'(2'), 5'-bisphosphate nucleotidase: GU700_07975.
* Sulfite => Sulfate. Sulfite + H2O + 2 Ferricytochrome c <=> Sulfate + 2 Ferrocytochrome c + 2 H+ (R00528, EC 1.8.2.1). Catalysed by sulfite dehydrogenase (cytochrome) subunit B: GU700_24665; sulfite dehydrogenase (cytochrome) subunit A: GU700_24660.
* Sulfite => Sulfate. Sulfite + Oxygen + H2O <=> Sulfate + Hydrogen peroxide (R00533, EC 1.8.3.1). Catalysed by sulfite oxidase: GU700_05865, GU700_24695.
* O-Succinyl-L-homoserine + Hydrogen sulfide => Succinate + L-Homocysteine. O-Succinyl-L-homoserine + Hydrogen sulfide <=> L-Homocysteine + Succinate (R01288, EC 2.5.1.48). Catalysed by cystathionine gamma-synthase: GU700_13055.
* Thiosulfate => Sulfite. Thiosulfate + Cyanide ion <=> Sulfite + Thiocyanate (R01931, EC 2.8.1.1). Catalysed by thiosulfate/3-mercaptopyruvate sulfurtransferase: GU700_06605, sseA (GU700_11700).
* L-Homoserine => O-Succinyl-L-homoserine. Succinyl-CoA + L-Homoserine <=> CoA + O-Succinyl-L-homoserine (R01777, EC 2.3.1.46). Catalysed by homoserine O-acetyltransferase/O-succinyltransferase: GU700_07050, GU700_15595, GU700_20060.
* Alkanesulfonate => Sulfite. Alkanesulfonate + Reduced FMN + Oxygen <=> Aldehyde + FMN + Sulfite + H2O (R07210, EC 1.14.14.5). Catalysed by FMN reductase: msuE (GU700_15730); alkanesulfonate monooxygenase: ssuD (GU700_15750), GU700_16850.
* Dimethyl sulfone => Methanesulfonic acid. Dimethyl sulfone + 2 Reduced FMN + 2 Oxygen <=> Methanesulfonic acid + Formaldehyde + 2 FMN + 2 H2O (R10203, EC 1.14.14.35). Catalysed by dimethylsulfone monooxygenase: sfnG (GU700_17590).
* Methanesulfonic acid => Sulfite. Methanesulfonic acid + Reduced FMN + Oxygen <=> FMN + Sulfite + H2O + Formaldehyde (R10206, EC 1.14.14.34, 1.14.14.5). Catalysed by FMN reductase: msuE; alkanesulfonate monooxygenase: ssuD, GU700_16850.

[Other genes on the map]
* GU700_01745: ATP-binding cassette domain-containing protein [K15555; EC 7.6.2.14]
* GU700_01750: ABC transporter permease subunit [K15554]
* GU700_01755: aliphatic sulfonate ABC transporter substrate-binding protein [K15553]
* GU700_02390: sulfate ABC transporter substrate-binding protein [K23163]
* cysT (GU700_02395): (GenBank) sulfate ABC transporter permease subunit CysT [K02046]
* cysW (GU700_02400): (GenBank) sulfate ABC transporter permease subunit CysW [K02047]
* cysA (GU700_02405): (GenBank) sulfate ABC transporter ATP-binding protein [K02045; EC 7.3.2.3]
* GU700_05770: ABC transporter substrate-binding protein [K15553]
* GU700_05775: ABC transporter permease subunit [K15554]
* GU700_05780: ATP-binding cassette domain-containing protein [K15555; EC 7.6.2.14]
* GU700_15735: aliphatic sulfonate ABC transporter substrate-binding protein [K15553]
* GU700_15740: ABC transporter permease subunit [K15554]
* GU700_15745: ATP-binding cassette domain-containing protein [K15555; EC 7.6.2.14]
* GU700_15755: aliphatic sulfonate ABC transporter substrate-binding protein [K15553]
* GU700_15760: aliphatic sulfonate ABC transporter substrate-binding protein [K15553]
* GU700_16830: ATP-binding cassette domain-containing protein [K15555; EC 7.6.2.14]
* GU700_16835: ABC transporter permease subunit [K15554]
* GU700_16840: ABC transporter substrate-binding protein [K15553]
* GU700_16855: aliphatic sulfonate ABC transporter substrate-binding protein [K15553]
* GU700_17135: ATP-binding cassette domain-containing protein [K15555; EC 7.6.2.14]
* GU700_17140: ABC transporter permease subunit [K15554]
* GU700_17145: ABC transporter substrate-binding protein [K15553]

[Compounds on the reference map, across all species]
Acetate; Succinate; 3'-Phosphoadenylyl sulfate; Adenosine 3',5'-bisphosphate; Sulfate; L-Serine; L-Methionine; Acetaldehyde; Sulfur; Sulfite; L-Cysteine; L-Homocysteine; Propanoate; Adenylyl sulfate; Taurine; L-Homoserine; Hydrogen sulfide; Thiosulfate; Methanethiol; Acrylic acid; Dimethyl sulfide; Propenoyl-CoA; O-Acetyl-L-serine; 3-Hydroxypropanoate; O-Succinyl-L-homoserine; 4-Methylthio-2-oxobutanoic acid; Trithionate; Tetrathionate; S-Methyl-L-methionine; 2-(Methylthio)ethanesulfonate; S,S-Dimethyl-beta-propiothetin; 3-(Methylthio)propanoate; Dimethyl sulfone; Dimethyl sulfoxide; Methanesulfonic acid; Alkanesulfonate; S-Sulfanylglutathione; Polysulfide; 3-(Methylthio)propanoyl-CoA; 3-(Methylthio)acryloyl-CoA; (2R)-2-Hydroxy-4-(methylsulfanyl)butanoate; (2R)-4-(Dimethylsulfaniumyl)-2-hydroxybutanoate; Protein-trisulfide; 3-Aminopropyl(dimethyl)sulfanium; 3-Dimethylsulfoniopropionaldehyde

[Modules complete in this genome]
* Cysteine biosynthesis, serine => cysteine (M00021)
* Assimilatory sulfate reduction, sulfate => H2S (M00176)
* Sulfur oxidation, SOX system, thiosulfate => sulfate (M00595)

[Related pathways]
* Glycine, serine and threonine metabolism; Cysteine and methionine metabolism; Propanoate metabolism; Methane metabolism; Other carbon fixation pathways
